Zeatin biosynthesis in Cutibacterium acnes HL027PA2
Subsystem of AGORA2 Cutibacterium acnes HL027PA2, a genome-scale metabolic model of Cutibacterium acnes HL027PA2, version 2.01. It holds 3 reactions and 3 genes.

1. 2-Isopentenyl-diphosphate:ATP delta2-isopentenyltransferase
   ATP + Dimethylallyl diphosphate + proton <=> Isopentenyladenosine-5-triphosphate + Diphosphate  (cytosol)
   Genes: WP_002517047.1 or HMPREF9610_RS01335

2. O-Acetyl-L-serine acetate-lyase (adding N6-substituted adenine)
   O-Acetyl-L-serine + trans-Zeatin <=> Acetate + proton + Lupinate  (cytosol)
   Genes: WP_002515322.1

3. 2-Isopentenyl-diphosphate:ADP delta2-isopentenyltransferase
   ADP + Dimethylallyl diphosphate + proton <=> Isopnetenyladenosine-5-diphosphate + Diphosphate  (cytosol)
   Genes: HMPREF9610_RS01335 or WP_002517047.1